One subsystem of Core_model_1_0_0_alpha (Subasree514/Flux_Simulations), a genome-scale metabolic model of an organism or community that the file does not name: 20 reactions.

- ALA_tRNAs + ATP + L-ALPHA-ALANINE + H+ -> AMP + Charged ALA tRNAs + PPi in the cytoplasm. ALANINE--TRNA-LIGASE-RXN:Alanine--tRNA ligase (EC 6.1.1.7), no gene assigned.
- L-Arginine + ARG_tRNAs + ATP + H+ -> AMP + Charged ARG tRNAs + PPi in the cytoplasm. ARGININE--TRNA-LIGASE-RXN:Arginine--tRNA ligase (EC 6.1.1.19), no gene assigned.
- L-Asparagine + ASN_tRNAs + ATP + H+ -> AMP + Charged ASN tRNAs + PPi in the cytoplasm. ASPARAGINE--TRNA-LIGASE-RXN:Asparagine--tRNA ligase (EC 6.1.1.22), no gene assigned.
- ASP_tRNAs + ATP + L-ASPARTATE + H+ -> AMP + Charged ASP tRNAs + PPi in the cytoplasm. ASPARTATE--TRNA-LIGASE-RXN:Aspartate--tRNA ligase (EC 6.1.1.12), no gene assigned.
- ATP + L-Cysteine + Charged CYS tRNAs -> AMP + Charged CYS tRNAs + PPi in the cytoplasm. CYSTEINE--TRNA-LIGASE-RXN:Cysteine--tRNA ligase (EC 6.1.1.4), no gene assigned.
- ATP + L-Glutamate + GLT_tRNAs + H+ -> AMP + Charged GLT tRNAs + PPi in the cytoplasm. GLURS-RXN:Glutamate--tRNA ligase (EC 6.1.1.17), no gene assigned.
- ATP + L-Glutamine + GLN_tRNAs + H+ -> AMP + Charged GLN tRNAs + PPi in the cytoplasm. GLUTAMINE--TRNA-LIGASE-RXN:Glutamine--tRNA ligase (EC 6.1.1.18), no gene assigned.
- ATP + Glycine + GLY_tRNAs + H+ -> AMP + Charged GLY tRNAs + PPi in the cytoplasm. GLYCINE--TRNA-LIGASE-RXN:Glycine--tRNA ligase (EC 6.1.1.14), no gene assigned.
- ATP + L-Histidine + HIS_tRNAs + H+ -> AMP + Charged HIS tRNAs + PPi in the cytoplasm. HISTIDINE--TRNA-LIGASE-RXN:Histidine--tRNA ligase (EC 6.1.1.21), no gene assigned.
- ATP + L-Isoleucine + ILE_tRNAs + H+ -> AMP + Charged ILE tRNAs + PPi in the cytoplasm. ISOLEUCINE--TRNA-LIGASE-RXN:Isoleucine--tRNA ligase (EC 6.1.1.5), no gene assigned.
- ATP + L-Leucine + LEU_tRNAs + H+ -> AMP + Charged LEU tRNAs + PPi in the cytoplasm. LEUCINE--TRNA-LIGASE-RXN:Leucine--tRNA ligase (EC 6.1.1.4), no gene assigned.
- ATP + L-Lysine + LYS_tRNAs + H+ -> AMP + Charged LYS tRNAs + PPi in the cytoplasm. LYSINE--TRNA-LIGASE-RXN:Lysine--tRNA ligase (EC 6.1.1.6), no gene assigned.
- ATP + L-Methionine + MET_tRNAs + H+ -> AMP + Charged MET tRNAs + PPi in the cytoplasm. METHIONINE--TRNA-LIGASE-RXN:Methionine--tRNA ligase (EC 6.1.1.10), no gene assigned.
- ATP + L-Phenylalanine + PHE_tRNAs + H+ -> AMP + Charged PHE tRNAs + PPi in the cytoplasm. PHENYLALANINE--TRNA-LIGASE-RXN:Phenylalanine--tRNA ligase (EC 6.1.1.20), no gene assigned.
- ATP + L-Proline + Charged PRO tRNAs -> AMP + Charged PRO tRNAs + PPi in the cytoplasm. PROLINE--TRNA-LIGASE-RXN:Proline--tRNA ligase (EC 6.1.1.4), no gene assigned.
- ATP + H+ + L-Serine + SER_tRNAs -> AMP + Charged SER tRNAs + PPi in the cytoplasm. SERINE--TRNA-LIGASE-RXN:Serine--tRNA ligase (EC 6.1.1.11), no gene assigned.
- ATP + H+ + L-Threonine + THR_tRNAs -> AMP + Charged THR tRNAs + PPi in the cytoplasm. THREONINE--TRNA-LIGASE-RXN:Threonine--tRNA ligase (EC 6.1.1.3), no gene assigned.
- ATP + L-Tryptophan + Charged TRP tRNAs -> AMP + Charged TRP tRNAs + PPi in the cytoplasm. TRYTOPHAN--TRNA-LIGASE-RXN:Tryptophan--tRNA ligase (EC 6.1.1.4), no gene assigned.
- ATP + H+ + L-Tyrosine + TYR_tRNAs -> AMP + Charged TYR tRNAs + PPi in the cytoplasm. TYROSINE--TRNA-LIGASE-RXN:Tyrosine--tRNA ligase (EC 6.1.1.1), no gene assigned.
- ATP + H+ + L-Valine + VAL_tRNAs -> AMP + Charged VAL tRNAs + PPi in the cytoplasm. VALINE--TRNA-LIGASE-RXN:Valine--tRNA ligase (EC 6.1.1.9), no gene assigned.

Subsystem: tRNA charging